Lipopolysaccharide biosynthesis in Pseudomonas aeruginosa PAO1
Subsystem of AGORA2 Pseudomonas aeruginosa PAO1, a genome-scale metabolic model of Pseudomonas aeruginosa PAO1, version 2.01. It holds 30 reactions and 26 genes.
Reactions are grouped by the subsystem they have in other AGORA2 strains.

reaction | equation | compartment | EC | gene rule | PMID
3-deoxy-D-manno-octulosonic-acid 8-phosphate synthease, reversible | D-Arabinose 5-phosphate + H2O + Phosphoenolpyruvate <=> 3-Deoxy-D-manno-octulosonate 8-phosphate + phosphate | cytoplasm | 2.5.1.55 | DW52_RS0120975 | -
3-deoxy-manno-octulosonate-8-phosphatase | H2O + 3-Deoxy-D-manno-octulosonate 8-phosphate => 3-Deoxy-D-manno-2-octulosonate + phosphate | cytoplasm | 3.1.3.45 | DW52_RS0125655 | -
3-deoxy-manno-octulosonate cytidylyltransferase | CTP + 3-Deoxy-D-manno-2-octulosonate => CMP-3-deoxy-D-manno-octulosonate + Diphosphate | cytoplasm | 2.7.7.38 | DW52_RS0117230 or WP_003106922.1 or WP_003089962.1 or WP_003092388.1 or DW52_RS0121055 or DW52_RS0114590 | -
3-deoxy-D-manno-octulosonic acid transferase | CMP-3-deoxy-D-manno-octulosonate + KDO-lipid IV(A) <=> CMP + H+ + KDO(2)-lipid IV(A) | cytoplasm | 2.4.99.13 | - | -
Endotoxin Synthesis (lauroyl transferase) | Dodecanoyl-ACP (n-C12:0ACP) + KDO(2)-lipid IV(A) => acyl carrier protein + KDO(2)-lipid IV(A) with laurate | cytoplasm | 2.3.1.- | DW52_RS0118705 or WP_003114803.1 or WP_003097282.1 or DW52_RS0100055 | -
Endotoxin Synthesis (myristoyl transferase) | KDO(2)-lipid IV(A) with laurate + Myristoyl-ACP (n-C14:0ACP) => acyl carrier protein + KDO(2)-lipid (A) | cytoplasm | 2.3.1.- | - | -
heptosyltransferase I (LPS core synthesis) | ADP-L-glycero-D-manno-heptose + KDO(2)-lipid (A) => ADP + H+ + heptosyl-kdo2-lipidA | cytoplasm | 2.4.1.- | - | -
heptosyltransferase II (LPS core synthesis) | ADP-L-glycero-D-manno-heptose + heptosyl-kdo2-lipidA => ADP + H+ + heptosyl-heptosyl-kdo2-lipidA | cytoplasm | 2.4.1.- | DW52_RS0128825 | -
LPS heptose kinase I (LPS core synthesis) | ATP + heptosyl-heptosyl-kdo2-lipidA => ADP + H+ + phospho-heptosyl-heptosyl-kdo2-lipidA | cytoplasm | 2.7.1.166 | DW52_RS0128810 | -
heptosyltransferase III (LPS core synthesis) | ADP-L-glycero-D-manno-heptose + phospho-heptosyl-heptosyl-kdo2-lipidA => ADP + H+ + heptosyl-phospho-heptosyl-heptosyl-kdo2-lipidA | cytoplasm | 2.4.1.- | - | -
LPS heptose kinase II (LPS core synthesis) | ATP + heptosyl-phospho-heptosyl-heptosyl-kdo2-lipidA => ADP + H+ + phospho-heptosyl-phospho-heptosyl-heptosyl-kdo2-lipidA | cytoplasm | 2.7.1.167 | - | -
3-deoxy-D-manno-octulosonic acid transferase III (LPS core biosynthesis) | CMP-3-deoxy-D-manno-octulosonate + phospho-heptosyl-phospho-heptosyl-heptosyl-kdo2-lipidA => CMP + H+ + kdo-phospho-heptosyl-phospho-heptosyl-heptosyl-kdo2-lipidA | cytoplasm | 2.4.99.12 | - | -
rhamnosyltransferase I (LPS core biosynthesis) | dTDP-L-rhamnose + kdo-phospho-heptosyl-phospho-heptosyl-heptosyl-kdo2-lipidA => dTDP + H+ + inner core oligosaccharide lipid A (E coli) | cytoplasm | 2.4.1.- | - | -
glucosyltransferase I (LPS core synthesis) | inner core oligosaccharide lipid A (E coli) + UDPglucose => glucosyl-inner core oligosaccharide lipid A + H+ + UDP | cytoplasm | 2.4.1.- | DW52_RS0128815 | -
galactosyltransferase I (LPS core synthesis) | glucosyl-inner core oligosaccharide lipid A + UDPglucose => galactosyl-glucosyl-inner core oligosaccharide lipid A + H+ + UDP | cytoplasm | 2.4.1.- | - | -
glucosyltransferase II (LPS core synthesis) | galactosyl-glucosyl-inner core oligosaccharide lipid A + UDPglucose => glucosyl-galactosyl-glucosyl-inner core oligosaccharide lipid A + H+ + UDP | cytoplasm | 2.4.1.- | - | -
glucosyltransferase III (LPS core synthesis) | glucosyl-galactosyl-glucosyl-inner core oligosaccharide lipid A + UDPglucose => glucosyl-glucosyl-galactosyl-glucosyl-inner core oligosaccharide lipid A + H+ + UDP | cytoplasm | 2.4.1.- | - | -
heptosyltransferase IV (LPS core synthesis) | ADP-L-glycero-D-manno-heptose + glucosyl-glucosyl-galactosyl-glucosyl-inner core oligosaccharide lipid A => ADP + core oligosaccharide lipid A + H+ | cytoplasm | 2.4.1.56 | - | -
3-deoxy-D-manno-octulosonic acid transferase | CMP-3-deoxy-D-manno-octulosonate + 2,3,23-Tetrakis(beta-hydroxymyristoyl)-D-glucosaminyl-1,6-beta-D-glucosamine 1,4-bisphosphate => CMP + H+ + KDO-lipid IV(A) | cytoplasm | 2.4.99.12 | - | -
sedoheptulose 7-phosphate isomerase (reversible) | Sedoheptulose 7-phosphate <=> D-Glycero-D-manno-heptose 7-phosphate | cytoplasm | 5.3.1.- | - | -
D-glycero-D-manno-heptose 7-phosphate kinase | ATP + D-Glycero-D-manno-heptose 7-phosphate => ADP + D-Glycero-D-manno-heptose 1,7-bisphosphate + H+ | cytoplasm | 2.7.1.167, 2.7.7.70 | - | -
D-glycero-D-manno-heptose 1,7-bisphosphate phosphatase | D-Glycero-D-manno-heptose 1,7-bisphosphate + H2O => D-Glycero-D-manno-heptose 1-phosphate + phosphate | cytoplasm | 3.1.3.82, 3.1.3.83 | - | -
D-glycero-D-manno-hepose 1-phosphate adenyltransferase | ATP + D-Glycero-D-manno-heptose 1-phosphate + H+ => ADP-D-glycero-D-manno-heptose + Diphosphate | cytoplasm | 2.7.1.167, 2.7.7.70 | - | -
ADP-D-glycero-D-manno-heptose epimerase | ADP-D-glycero-D-manno-heptose => ADP-L-glycero-D-manno-heptose | cytoplasm | 5.1.3.20 | DW52_RS0119300 | -
dTDP-4-dehydrorhamnose reductase, reversible | dTDP-4-dehydro-6-deoxy-L-mannose(2-) + H+ + NADPH <=> dTDP-L-rhamnose + NADP+ | cytoplasm | 1.1.1.133 | DW52_RS0123420 or DW52_RS0129645 or DW52_RS0123420 or DW52_RS0129645 | -
UDP-3-O-acetylglucosamine deacetylase | H2O + UDP-3-O-(3-hydroxytetradecanoyl)-N-acetylglucosamine => Acetate + UDP-3-O-(3-hydroxytetradecanoyl)-D-glucosamine | cytoplasm | 3.5.1.108 | WP_003094111.1 or DW52_RS0125385 | -
UDP-3-O-(3-hydroxymyristoyl)glucosamine acyltransferase | (R)-3-Hydroxytetradecanoyl-[acyl-carrier protein] + UDP-3-O-(3-hydroxytetradecanoyl)-D-glucosamine => acyl carrier protein + H+ + UDP-2,3-bis(3-hydroxytetradecanoyl)glucosamine | cytoplasm | 2.3.1.191 | DW52_RS0121030 | -
Lipid A disaccaride synthase | 2,3-Bis(3-hydroxytetradecanoyl)-beta-D-glucosaminyl 1-phosphate + UDP-2,3-bis(3-hydroxytetradecanoyl)glucosamine => H+ + Lipid A Disaccharide + UDP | cytoplasm | 2.4.1.182 | WP_003113865.1 or DW52_RS0121015 | -
Tetraacyldisaccharide 4kinase | ATP + Lipid A Disaccharide => ADP + H+ + 2,3,23-Tetrakis(beta-hydroxymyristoyl)-D-glucosaminyl-1,6-beta-D-glucosamine 1,4-bisphosphate | cytoplasm | 2.7.1.130 | WP_003091159.1 or DW52_RS0117240 | -
UDP-sugar hydrolase | H2O + UDP-2,3-bis(3-hydroxytetradecanoyl)glucosamine => 2 H+ + 2,3-Bis(3-hydroxytetradecanoyl)-beta-D-glucosaminyl 1-phosphate + UMP | cytoplasm | 3.6.1.45 | DW52_RS0110100 | -